One subsystem of AGORA2 Staphylococcus aureus M0934, a genome-scale metabolic model of Staphylococcus aureus M0934, version 2.01: 3 reactions and 2 genes.

1. 6, 7-Dihydropteridine Reductase, EC 1.5.1.34
   6,7-dihydrobiopterin + H+ + NADH -> NAD+ + 5,6,7,8-tetrahydrobiopterin  (cytosol)
   Genes: U3O_RS08450
   MetaNetX MNXR97436

2. GTP Cyclohydrolase I, EC 3.5.4.16
   GTP + H2O -> 7,8-dihydroneopterin 3-triphosphate(4-) + Formate + H+  (cytosol)
   Genes: 1158701.3.1554_2.peg
   Rhea 17476; KEGG R00424; MetaNetX MNXR100453

3. NADPH:6, 7-Dihydropteridine Oxidoreductase Ec:1.5.1.34
   6,7-dihydrobiopterin + H+ + NADPH -> NADP+ + 5,6,7,8-tetrahydrobiopterin  (cytosol)
   Genes: U3O_RS08450
   MetaNetX MNXR105334

Genes: U3O_RS08450, 1158701.3.1554_2.peg

Subsystem: Tetrahydrobiopterin metabolism